Purine metabolism in Shewanella oneidensis
Subsystem of Shewanella_oneidensis_MR-1_SEED_model (yw595/SEED), a genome-scale metabolic model of Shewanella oneidensis. It holds 58 reactions and 34 genes.
The model file names no subsystems; reactions are grouped by the subsystem or pathway that their identifiers have in BiGG, VMH, KEGG or MetaCyc, so a group may be only a fragment of its pathway.

reaction | equation | compartment | EC | gene rule | PMID
rxn00097: ATP:AMP phosphotransferase | ATP + AMP <=> 2 ADP | cytosol | 2.7.4.3 | peg.1812 | -
rxn00065: ATP pyrophosphate-lyase (cyclizing) | ATP => PPi + cAMP | cytosol | 4.6.1.1 | peg.3866orpeg.1195orpeg.3397 | -
rxn00361: ATP:adenylylsulfate 3'-phosphotransferase | ATP + APS => ADP + 3-phosphoadenylylsulfate | cytosol | 2.7.1.25 | peg.3349 | -
rxn00095: P1,P4-Bis(5'-nucleosyl)-tetraphosphate nucleotidebisphosphohydrolase | H2O + AppppA => 2 ADP | cytosol | 3.6.1.41 | peg.3280 | -
rxn00062: ATP phosphohydrolase (protein-secreting) | H2O + ATP => ADP + Phosphate + H+ | cytosol | 3.6.1.3 | unknown gene | -
rxn01127: ATP:AMP phosphotransferase | ATP + dAMP <=> ADP + dADP | cytosol | 2.7.4.3 | peg.1812 | -
rxn00839: ATP:nucleoside-diphosphate phosphatransferase | ATP + dADP <=> ADP + dATP | cytosol | 2.7.4.6 | peg.2029 | -
rxn00790: 5-Phosphoribosylamine:pyrophosphate phosphoribosyltransferase | H2O + L-Glutamine + PRPP => PPi + L-Glutamate + 5-Phosphoribosylamine | cytosol | 2.4.2.14 | peg.2757 | -
rxn02895: 5-Phospho-D-ribosylamine:glycine ligase (ADP-forming) | ATP + Glycine + 5-Phosphoribosylamine => ADP + Phosphate + H+ + GAR | cytosol | 6.3.4.13 | peg.404 | -
rxn03004: 10-Formyltetrahydrofolate:5'-phosphoribosylglycinamide | 10-Formyltetrahydrofolate + GAR <=> H+ + Tetrahydrofolate + N-Formyl-GAR | cytosol | 2.1.2.2 | peg.2473 | -
rxn03137: 10-Formyltetrahydrofolate:5'-phosphoribosyl-5-amino-4- | 10-Formyltetrahydrofolate + AICAR <=> Tetrahydrofolate + FAICAR | cytosol | 2.1.2.3 | peg.405 | -
rxn00832: IMP 1,2-hydrolase (decyclizing) | H2O + IMP <=> FAICAR | cytosol | 2.1.2.3, 3.5.4.10 | peg.405 | -
rxn03084: 5'-Phosphoribosylformylglycinamide:L-glutamine amido-ligase | H2O + ATP + L-Glutamine + N-Formyl-GAR => ADP + Phosphate + L-Glutamate + H+ + 5'-Phosphoribosylformylglycinamidine | cytosol | 6.3.5.3 | peg.2970 | -
rxn02937: 2-(Formamido)-N1-(5-phosphoribosyl)acetamidine cyclo-ligase | ATP + 5'-Phosphoribosylformylglycinamidine => ADP + Phosphate + H+ + AIR | cytosol | 6.3.3.1 | peg.2472 | -
rxn05114: 5-amino-1-(5-phospho-D-ribosyl)imidazole:carbon-dioxide ligase | ATP + H2CO3 + AIR => ADP + Phosphate + 2 H+ + 5-phosphoribosyl-5-carboxyaminoimidazole | cytosol | 6.3.4.18 | peg.3209 | -
rxn05115: 5-carboxyamino-1-(5-phospho-D-ribosyl)imidazole carboxymutase | H+ + 5-phosphoribosyl-5-carboxyaminoimidazole <=> 5'-Phosphoribosyl-4-carboxy-5-aminoimidazole | cytosol | 5.4.99.18 | peg.3208 | -
rxn03147: 1-(5-Phosphoribosyl)-5-amino-4-carboxyimidazole:L-aspartate ligase | ATP + L-Aspartate + 5'-Phosphoribosyl-4-carboxy-5-aminoimidazole <=> ADP + Phosphate + 2 H+ + SAICAR | cytosol | 6.3.2.6 | peg.3648 | -
rxn03136: 1-(5'-Phosphoribosyl)-5-amino-4-(N-succinocarboxamide)-imidazole | SAICAR <=> Fumarate + AICAR | cytosol | 4.3.2.2 | peg.2353 | -
rxn00800: N6-(1,2-Dicarboxyethyl)AMP AMP-lyase | Adenylosuccinate <=> AMP + Fumarate | cytosol | 4.3.2.2 | peg.2353 | -
rxn00303: ATP:GTP 3'-pyrophosphotransferase | ATP + GTP => AMP + Guanosine 5'-triphosphate,3'-diphosphate | cytosol | 2.7.6.5 | peg.3118 | -
rxn02449: Guanosine 3'-diphosphate 5'-triphosphate 5'-phosphohydrolase | H2O + Guanosine 5'-triphosphate,3'-diphosphate <=> Phosphate + H+ + Guanosine 3',5'-bis(diphosphate) | cytosol | 3.6.1.11 | peg.375 | -
rxn00242: Guanosine-3',5'-bis(diphosphate) 3'-pyrophosphohydrolase | H2O + Guanosine 3',5'-bis(diphosphate) => PPi + GDP | cytosol | 3.1.7.2 | peg.326 | -
rxn00237: ATP:nucleoside-diphosphate phosphatransferase | ATP + GDP <=> ADP + GTP | cytosol | 2.7.4.6 | peg.2029 | -
rxn01507: 2'-Deoxyadenosine 5'-monophosphate phosphohydrolase | H2O + dAMP => Phosphate + H+ + Deoxyadenosine | cytosol | 3.1.3.5 | peg.1796 | -
rxn01858: Deoxyadenosine aminohydrolase | H2O + H+ + Deoxyadenosine => NH3 + Deoxyinosine | cytosol | 3.5.4.4 | peg.4242 | -
rxn01985: Deoxyinosine:orthophosphate ribosyltransferase | Phosphate + H+ + Deoxyinosine <=> HYXN + deoxyribose-1-phosphate | cytosol | 2.4.2.4 | peg.1098orpeg.2434orpeg.87 | -
rxn00836: IMP:pyrophosphate phosphoribosyltransferase | PRPP + HYXN => PPi + IMP | cytosol | 2.4.2.8 | peg.3419orpeg.731 | -
rxn00838: IMP:L-aspartate ligase (GDP-forming) | GTP + L-Aspartate + IMP => Phosphate + GDP + 2 H+ + Adenylosuccinate | cytosol | 6.3.4.4 | peg.1131orpeg.3540 | -
rxn00834: IMP:NAD+ oxidoreductase | H2O + NAD + IMP => NADH + H+ + XMP | cytosol | 1.1.1.205 | peg.2974 | -
rxn00917: Xanthosine-5'-phosphate:L-glutamine amido-ligase (AMP-forming) | H2O + ATP + L-Glutamine + XMP => PPi + AMP + L-Glutamate + H+ + GMP | cytosol | 6.3.5.2 | peg.2973 | -
rxn00239: ATP:(d)GMP phosphotransferase | ATP + GMP <=> ADP + GDP | cytosol | 2.7.4.8 | peg.328 | -
rxn00913: Guanosine 5'-monophosphate phosphohydrolase | H2O + GMP => Phosphate + H+ + Guanosine | cytosol | 3.1.3.5 | peg.1796 | -
rxn00914: ATP:inosine 5'-phosphotransferase | ATP + Guanosine => ADP + GMP | cytosol | 2.7.1.73 | peg.1814 | -
rxn01548: guanosine:orthophosphate ribosyltransferase | Phosphate + H+ + Guanosine <=> Guanine + Ribose 1-phosphate | cytosol | 2.4.2.15 | peg.1098orpeg.87orpeg.2434 | -
rxn00915: GMP:pyrophosphate phosphoribosyltransferase | PRPP + Guanine => PPi + GMP | cytosol | 2.4.2.7 | peg.3419orpeg.731 | -
rxn01446: Deoxyguanosine:orthophosphate ribosyltransferase | Phosphate + H+ + Deoxyguanosine <=> Guanine + deoxyribose-1-phosphate | cytosol | 2.4.2.4 | peg.1098orpeg.87orpeg.2434 | -
rxn01859: Deoxyadenosine:orthophosphate ribosyltransferase | Phosphate + H+ + Deoxyadenosine <=> Adenine + deoxyribose-1-phosphate | cytosol | 2.4.2.4 | peg.1098orpeg.87orpeg.2434 | -
rxn00139: AMP:pyrophosphate phosphoribosyltransferase | PRPP + Adenine => PPi + AMP | cytosol | 2.4.2.8 | peg.1806 | -
rxn01138: Adenosine:orthophosphate ribosyltransferase | Phosphate + H+ + Adenosine <=> Adenine + Ribose 1-phosphate | cytosol | 2.4.2.1 | peg.1098orpeg.87orpeg.2434 | -
rxn01358: inosine:orthophosphate ribosyltransferase | Phosphate + H+ + Inosine <=> HYXN + Ribose 1-phosphate | cytosol | 2.4.2.15 | peg.1098orpeg.2434orpeg.87 | -
rxn01649: Xanthosine:orthophosphate ribosyltransferase | Phosphate + H+ + Xanthosine <=> XAN + Ribose 1-phosphate | cytosol | 2.4.2.-, 2.4.2.1 | peg.1098orpeg.2434orpeg.87 | -
rxn01961: Xanthosine 5'-phosphate phosphohydrolase | H2O + XMP => Phosphate + H+ + Xanthosine | cytosol | 3.1.3.5 | peg.1796 | -
rxn00831: Inosine 5'-monophosphate phosphohydrolase | H2O + IMP => Phosphate + H+ + Inosine | cytosol | 3.1.3.5 | peg.1796 | -
rxn00835: ATP:inosine 5'-phosphotransferase | ATP + Inosine => ADP + IMP | cytosol | 2.7.1.73 | peg.1814 | -
rxn00132: Adenosine 5'-monophosphate phosphohydrolase | H2O + AMP => Phosphate + H+ + Adenosine | cytosol | 3.1.3.5 | peg.1796 | -
rxn01137: Adenosine aminohydrolase | H2O + H+ + Adenosine => NH3 + Inosine | cytosol | 3.5.4.4 | peg.4242 | -
rxn00134: ATP:adenosine 5'-phosphotransferase | ATP + Adenosine => ADP + AMP | cytosol | 2.7.1.74 | peg.1812 | -
rxn00301: Guanosine 5'-triphosphate pyrophosphohydrolase | H2O + GTP => PPi + GMP | cytosol | 3.6.1.8 | peg.377orpeg.3108 | -
rxn00063: ATP pyrophosphohydrolase | H2O + ATP => PPi + AMP | cytosol | 3.6.1.8 | peg.3108 | -
rxn05231: Ribonucleotide reductase: ADP | ADP + trdrd => H2O + dADP + trdox | cytosol | 1.17.4.1 | peg.2152andpeg.2153 | -
rxn05233: Ribonucleotide reductase: GDP | GDP + trdrd => H2O + dGDP + trdox | cytosol | 1.17.4.1 | peg.2152andpeg.2153 | -
rxn01509: ATP:(d)GMP phosphotransferase | ATP + dGMP <=> ADP + dGDP | cytosol | 2.7.4.8 | peg.328 | -
rxn01353: ATP:nucleoside-diphosphate phosphatransferase | ATP + dGDP <=> ADP + dGTP | cytosol | 2.7.4.6 | peg.2029 | -
rxn01352: dGTP triphosphohydrolase | H2O + dGTP => H+ + Deoxyguanosine + Triphosphate | cytosol | 3.1.5.1 | peg.2215 | -
rxn01351: 2'-Deoxyguanosine 5'-triphosphate pyrophosphohydrolase | H2O + dGTP => PPi + dGMP | cytosol | 3.6.1.19 | peg.377orpeg.3108 | -
rxn01445: 2'-Deoxyguanosine 5'-monophosphate phosphohydrolase | H2O + dGMP => Phosphate + H+ + Deoxyguanosine | cytosol | 3.1.3.5 | peg.1796 | -
rxn05232: Ribonucleotide reductase: ATP | ATP + trdrd => H2O + dATP + trdox | cytosol | 1.17.4.2 | peg.2539 | -
rxn05234: Ribonucleotide reductase: GTP | GTP + trdrd => H2O + dGTP + trdox | cytosol | 1.17.4.2 | peg.2539 | -